Cell wall biosynthesis in Gordonia terrae C 6
Subsystem of AGORA2 Gordonia terrae C 6, a genome-scale metabolic model of Gordonia terrae C 6, version 2.01. It holds 50 reactions and 28 genes.
Reactions are grouped by the subsystem they have in other AGORA2 strains.

reaction | equation | compartment | EC | gene rule | PMID
CDPEAS: R07384 | CMP + 2 H+ + Plasmenylethanolamine <-> 1-Alkenyl-2-acylglycerol + CDP-ethanolamine(1-) | cytoplasm | - | g.31992.CDS.3054 | -
CDPGLYCGPT: CDP-glycerol polyglycerophosphate glycerophosphotransferase | N-Acetyl-beta-D-mannosaminyl-1,4-N-acetyl-D- glucosaminyldiphosphoundecaprenol + 45 CDPglycerol <-> 45 CMP + 45 H+ + Prenol-45n teichoic acid | cytoplasm | - | - | -
ALAPGPL: D-alanine-polyphosphoribitol ligase | 45 D-alanine + 45 ATP + Prenol-45n teichoic acid -> 45 AMP + 45 H2O + 45 Diphosphate + Prenol-45n teichoic acid-alanine substituted | cytoplasm | - | - | -
TECAAE: Teichoic acid D-alanine substituted export | Peptidoglycan polymer (n-1 subunits) + Prenol-45n teichoic acid-alanine substituted <-> glycerol teichoic acid (n=45), linked, D-ala substituted + Undecaprenyl phosphate | cytoplasm | - | - | -
ACGAMT: UDP-N-acetylglucosamine:undecaprenylphosphate N-acetylglucosamine -1-phosphate transferase | UDP-N-acetyl-alpha-D-glucosamine(2-) + Undecaprenyl phosphate -> UMP + Undecaprenyl diphospho N-acetyl-glucosamine | cytoplasm | 2.7.8.33 | g.31992.CDS.2593 | -
TECA4S: Minor teichoic acid synthesis (n=30) | H2O + 30 UDP-N-acetyl-D-galactosamine(2-) + 30 UDPglucose <-> minor teichoic acid (acetylgalactosamine glucose phosphate, n=30) + 30 UDP + 30 UMP | cytoplasm | - | - | -
PAPPT2: phospho-N-acetylmuramoyl-pentapeptide-transferase (gamma-glutamate) | UDP-N-acetylmuramoyl-L-alanyl-gamma-D-glutamyl-L-lysyl-D-alanyl-D-alanine + Undecaprenyl phosphate -> Undecaprenyl-diphospho-N-acetylmuramoyl-L-alanyl-gamma-D-glutamyl-L-lysyl-D-alanyl-D-alanine + UMP | cytoplasm | 2.7.8.13 | g.31992.CDS.3054 | -
UAGPT2: UDP-N-acetylglucosamine-N-acetylmuramyl-(pentapeptide)pyrophosphoryl-undecaprenol N-acetylglucosamine transferase | Undecaprenyl-diphospho-N-acetylmuramoyl-L-alanyl-gamma-D-glutamyl-L-lysyl-D-alanyl-D-alanine + UDP-N-acetyl-alpha-D-glucosamine(2-) -> H+ + Undecaprenyl-diphospho-N-acetylmuramoyl-(N-acetylglucosamine)-L-alanyl-gamma-D-glutamyl-L-lysyl-D-alanyl-D-alanine + UDP | cytoplasm | 2.4.1.227 | g.31992.CDS.3574 | -
GLNSP2: glutamine synthetase (uaaGgla) | ATP + Ammonium + Undecaprenyl-diphospho-N-acetylmuramoyl-(N-acetylglucosamine)-L-alanyl-gamma-D-glutamyl-L-lysyl-D-alanyl-D-alanine -> ADP + H+ + phosphate + Undecaprenyl-diphospho-N-acetylmuramoyl-(N-acetylglucosamine)-L-alanyl-D-isoglutaminyl-L-lysyl-D-alanyl-D-alanine | cytoplasm | 6.3.1.2 | g.31992.CDS.3244 or g.31992.CDS.445 or g.31992.CDS.490 | -
PAPPT3: phospho-N-acetylmuramoyl-pentapeptide-transferase (meso-2,6-diaminopimelate) | Undecaprenyl phosphate + UDP-N-acetylmuramoyl-L-alanyl-D-glutamyl-meso-2,6-diaminopimeloyl-D-alanyl-D-alanine -> Undecaprenyl-diphospho-N-acetylmuramoyl-L-alanyl-D-glutamyl-meso-2,6-diaminopimeloyl-D-alanyl-D-alanine + UMP | cytoplasm | 2.7.8.13 | g.31992.CDS.3054 | -
UAGPT3: UDP-N-acetylglucosamine-N-acetylmuramyl-(pentapeptide)pyrophosphoryl-undecaprenol N-acetylglucosamine transferase | UDP-N-acetyl-alpha-D-glucosamine(2-) + Undecaprenyl-diphospho-N-acetylmuramoyl-L-alanyl-D-glutamyl-meso-2,6-diaminopimeloyl-D-alanyl-D-alanine -> H+ + Undecaprenyl-diphospho-N-acetylmuramoyl-(N-acetylglucosamine)-L-ala-D-glu-meso-2,6-diaminopimeloyl-D-ala-D-ala + UDP | cytoplasm | 2.4.1.227 | g.31992.CDS.3574 | -
GLNSP3: glutamine synthetase (uaagmda) | ATP + Ammonium + Undecaprenyl-diphospho-N-acetylmuramoyl-(N-acetylglucosamine)-L-ala-D-glu-meso-2,6-diaminopimeloyl-D-ala-D-ala -> ADP + H+ + phosphate + Undecaprenyl-diphospho-N-acetylmuramoyl-(N-acetylglucosamine)-L-alanyl-D-glutaminyl-meso-2,6-diaminopimeloyl-D-alanyl-D-alanine | cytoplasm | 6.3.1.2 | g.31992.CDS.490 or g.31992.CDS.445 or g.31992.CDS.3244 | -
PEPGLY: Peptidoglycan subunit synthesis | Peptidoglycan polymer (n-1 subunits) + H+ + Undecaprenyl-diphospho-N-acetylmuramoyl-(N-acetylglucosamine)-L-ala-D-glu-meso-2,6-diaminopimeloyl-D-ala-D-ala -> Peptidoglycan polymer (n subunits) + CO2 + Undecaprenyl diphosphate | cytoplasm | - | g.31992.CDS.4546 or g.31992.CDS.3557 or g.31992.CDS.4079 | -
UDCPDP: undecaprenyl-diphosphatase | H2O + Undecaprenyl diphosphate -> H+ + phosphate + Undecaprenyl phosphate | cytoplasm | 3.6.1.27 | g.31992.CDS.685 | -
TECAGE: Teichoic acid glucose substituted export | Peptidoglycan polymer (n-1 subunits) + Prenol-45n teichoic acid-glucose substituted <-> glycerol teichoic acid (n=45), linked, glucose substituted + Undecaprenyl phosphate | cytoplasm | - | - | -
TECAUE: Teichoic acid unsubstituted export | Peptidoglycan polymer (n-1 subunits) + Prenol-45n teichoic acid <-> glycerol teichoic acid (n=45), linked, unsubstituted + Undecaprenyl phosphate | cytoplasm | - | - | -
PGPGT: Polyglycerol-phosphate alpha-glucosyltransferase | Prenol-45n teichoic acid + 45 UDPglucose <-> 45 H+ + Prenol-45n teichoic acid-glucose substituted + 45 UDP | cytoplasm | - | g.31992.CDS.3742 | -
ETHAAL: Ethanolamine ammonia-lyase | Ethanolamine -> Acetaldehyde + Ammonium | cytoplasm | 4.3.1.7 | g.31992.CDS.1976 or g.31992.CDS.1293 or g.31992.CDS.3535 | -
ETHAP: Ethanolamine phosphorylase | Ethanolamine + phosphate -> (2-Aminoethyl)phosphonate + Hydrogen peroxide | cytoplasm | 4.99.1.- | g.31992.CDS.124 or g.31992.CDS.1882 or g.31992.CDS.3207 | -
G1PACT: glucosamine-1-phosphate N-acetyltransferase | Acetyl-CoA + D-Glucosamine 1-phosphate -> N-Acetyl-D-glucosamine 1-phosphate + CoA + H+ | cytoplasm | 2.3.1.157 | 1316928.3.3947_5_4.peg | -
GLNSP1: glutamine synthetase (uaaAgld) | ATP + Ammonium + Undecaprenyl-diphospho-N-acetylmuramoyl-(N-acetylglucosamine)-L-alanyl-D-glutamyl-L-lysyl-D-alanyl-D-alanine -> ADP + H+ + phosphate + Undecaprenyl-diphospho-N-acetylmuramoyl-(N-acetylglucosamine)-L-alanyl-D-glutaminyl-L-lysyl-D-alanyl-D-alanine | cytoplasm | 6.3.1.2 | g.31992.CDS.445 or g.31992.CDS.3244 or g.31992.CDS.490 | -
HDG3PACT: Hexadecanoyl(palmitoyl)-glycerol-3-phosphate O-acyltransferase | Glycerol 3-phosphate + fa6coa,Iso-C16:0 CoA Isohexadecanoyl-CoA <-> 1-hexadecanoyl-sn-glycerol 3-phosphate + CoA | cytoplasm | - | g.31992.CDS.4013 | -
PGAMT: phosphoglucosamine mutase | D-Glucosamine 1-phosphate <-> D-Glucosamine 6-phosphate | cytoplasm | 5.4.2.10 | 1316928.3.1403_3.peg | -
SGAT: Stearoyl-glycerol-3-phosphate O-acyltransferase | Glycerol 3-phosphate + Stearoyl-CoA (n-C18:0CoA) -> 1-octadecanoyl-sn-glycerol 3-phosphate + CoA | cytoplasm | - | g.31992.CDS.4013 | -
TDG3PACT: Tetradecanoyl-CoA(myristoyl)-glycerol-3-phosphate O-acyltransferase | Glycerol 3-phosphate + Tetradecanoyl-CoA (n-C14:0CoA) <-> 1-tetradecanoyl-sn-glycerol 3-phosphate + CoA | cytoplasm | - | g.31992.CDS.4013 | -
TECA2S140: Myristoyl-lipoteichoic acid synthesis n=24 linked glucose substituted | Myristoyllipoteichoic acid (n=24), linked, unsubstituted + 24 UDPglucose <-> 24 H+ + Myristoyllipoteichoic acid (n=24), linked, glucose substituted + 24 UDP | cytoplasm | - | g.31992.CDS.3742 | -
TECA2S160: Palmitoyl-lipoteichoic acid synthesis n=24 linked glucose substituted | Palmitoyllipoteichoic acid (n=24), linked, unsubstituted + 24 UDPglucose <-> 24 H+ + Palmitoyllipoteichoic acid (n=24), linked, glucose substituted + 24 UDP | cytoplasm | - | g.31992.CDS.3742 | -
TECA2S180: Stearoyl-lipoteichoic acsd synthesis n=24 linked glucose substituted | Stearoyllipoteichoic acid (n=24), linked, unsubstituted + 24 UDPglucose <-> 24 H+ + Stearoyllipoteichoic acid (n=24), linked, glucose substituted + 24 UDP | cytoplasm | - | g.31992.CDS.3742 | -
TECA2SAI15: Anteisopentadecanoyl-lipoteichoic acid synthesis n=24 linked glucose substituted | Anteisopentadecanoyllipoteichoic acid (n=24), linked, unsubstituted + 24 UDPglucose <-> Anteisopentadecanoyllipoteichoic acid (n=24), linked, glucose substituted + 24 H+ + 24 UDP | cytoplasm | - | g.31992.CDS.3742 | -
TECA2SAI17: Anteisoheptadecanoyl-lipoteichoic acid synthesis n=24 linked glucose substituted | Anteisoheptadecanoyllipoteichoic acid (n=24), linked, unsubstituted + 24 UDPglucose <-> Anteisoheptadecanoyllipoteichoic acid (n=24), linked, glucose substituted + 24 H+ + 24 UDP | cytoplasm | - | g.31992.CDS.3742 | -
TECA2SI14: Isotetradecanoyl-lipoteichoic acid synthesis n=24 linked glucose substituted | Isotetradecanoyllipoteichoic acid (n=24), linked, unsubstituted + 24 UDPglucose <-> 24 H+ + Isotetradecanoyllipoteichoic acid (n=24), linked, glucose substituted + 24 UDP | cytoplasm | - | g.31992.CDS.3742 | -
TECA2SI15: Isopentadecanoyl-lipoteichoic acid synthesis n=24 linked glucose substituted | Isopentadecanoyllipoteichoic acid (n=24), linked, unsubstituted + 24 UDPglucose <-> 24 H+ + Isopentadecanoyllipoteichoic acid (n=24), linked, glucose substituted + 24 UDP | cytoplasm | - | g.31992.CDS.3742 | -
TECA2SI16: Isohexadecanoyl-lipoteichoic acid synthesis n=24 linked glucose substituted | Isohexadecanoyllipoteichoic acid (n=24), linked, unsubstituted + 24 UDPglucose <-> 24 H+ + Isohexadecanoyllipoteichoic acid (n=24), linked, glucose substituted + 24 UDP | cytoplasm | - | g.31992.CDS.3742 | -
TECA2SI17: Isoheptadecanoyl-lipoteichoic acid synthesis n=24 linked glucose substituted | Isoheptadecanoyllipoteichoic acid (n=24), linked, unsubstituted + 24 UDPglucose <-> 24 H+ + Isoheptadecanoyllipoteichoic acid (n=24), linked, glucose substituted + 24 UDP | cytoplasm | - | g.31992.CDS.3742 | -
TECA5S140: myristoyl-lipoteichoic acid synthesis (n=24), linked, N-acetylglucosamine substituted | Myristoyllipoteichoic acid (n=24), linked, unsubstituted + 24 UDP-N-acetyl-alpha-D-glucosamine(2-) <-> 24 H+ + Myristoyllipoteichoic acid (n=24), linked, N-acetyl-D-glucosamine + 24 UDP | cytoplasm | 2.7.8.- | g.31992.CDS.2593 | -
TECA5S160: palmitoyl-lipoteichoic acid synthesis (n=24), linked, N-acetylglucosamine substituted | Palmitoyllipoteichoic acid (n=24), linked, unsubstituted + 24 UDP-N-acetyl-alpha-D-glucosamine(2-) <-> 24 H+ + Palmitoyllipoteichoic acid (n=24), linked, N-acetyl-D-glucosamine + 24 UDP | cytoplasm | 2.7.8.- | g.31992.CDS.2593 | -
TECA5S180: stearoyl-lipoteichoic acid synthesis (n=24), linked, N-acetylglucosamine substituted | Stearoyllipoteichoic acid (n=24), linked, unsubstituted + 24 UDP-N-acetyl-alpha-D-glucosamine(2-) <-> 24 H+ + Stearoyllipoteichoic acid (n=24), linked, N-acetyl-D-glucosamine + 24 UDP | cytoplasm | 2.7.8.- | g.31992.CDS.2593 | -
TECA5SAI15: anteisopentadecanoyl-lipoteichoic acid synthesis (n=24), linked, N-acetylglucosamine substituted | Anteisopentadecanoyllipoteichoic acid (n=24), linked, unsubstituted + 24 UDP-N-acetyl-alpha-D-glucosamine(2-) <-> Anteisopentadecanoyllipoteichoic acid (n=24), linked, N-acetyl-D-glucosamine + 24 H+ + 24 UDP | cytoplasm | 2.7.8.- | g.31992.CDS.2593 | -
TECA5SAI17: anteisoheptadecanoyl-lipoteichoic acid synthesis (n=24), linked, N-acetylglucosamine substituted | Anteisoheptadecanoyllipoteichoic acid (n=24), linked, unsubstituted + 24 UDP-N-acetyl-alpha-D-glucosamine(2-) <-> Anteisoheptadecanoyllipoteichoic acid (n=24), linked, N-acetyl-D-glucosamine + 24 H+ + 24 UDP | cytoplasm | 2.7.8.- | g.31992.CDS.2593 | -
TECA5SI14: isotetradecanoyl-lipoteichoic acid synthesis (n=24), linked, N-acetylglucosamine substituted | Isotetradecanoyllipoteichoic acid (n=24), linked, unsubstituted + 24 UDP-N-acetyl-alpha-D-glucosamine(2-) <-> 24 H+ + Isotetradecanoyllipoteichoic acid (n=24), linked, N-acetyl-D-glucosamine + 24 UDP | cytoplasm | 2.7.8.- | g.31992.CDS.2593 | -
TECA5SI15: isopentadecanoyl-lipoteichoic acid synthesis (n=24), linked, N-acetylglucosamine substituted | Isopentadecanoyllipoteichoic acid (n=24), linked, unsubstituted + 24 UDP-N-acetyl-alpha-D-glucosamine(2-) <-> 24 H+ + Isopentadecanoyllipoteichoic acid (n=24), linked, N-acetyl-D-glucosamine + 24 UDP | cytoplasm | 2.7.8.- | g.31992.CDS.2593 | -
TECA5SI16: isohexadecanoyl-lipoteichoic acid synthesis (n=24), linked, N-acetylglucosamine substituted | Isohexadecanoyllipoteichoic acid (n=24), linked, unsubstituted + 24 UDP-N-acetyl-alpha-D-glucosamine(2-) <-> 24 H+ + Isohexadecanoyllipoteichoic acid (n=24), linked, N-acetyl-D-glucosamine + 24 UDP | cytoplasm | 2.7.8.- | g.31992.CDS.2593 | -
TECA5SI17: isoheptadecanoyl-lipoteichoic acid synthesis (n=24), linked, N-acetylglucosamine substituted | Isoheptadecanoyllipoteichoic acid (n=24), linked, unsubstituted + 24 UDP-N-acetyl-alpha-D-glucosamine(2-) <-> 24 H+ + Isoheptadecanoyllipoteichoic acid (n=24), linked, N-acetyl-D-glucosamine + 24 UDP | cytoplasm | 2.7.8.- | g.31992.CDS.2593 | -
UAPGR: UDP-N-acetylenolpyruvoylglucosamine reductase | H+ + NADPH + UDP-N-acetyl-3-O-(1-carboxyvinyl)-D-glucosamine -> NADP+ + UDP-N-acetylmuramate | cytoplasm | 1.1.1.158 | g.31992.CDS.2995 | -
UAMAS: UDP-N-acetylmuramoyl-L-alanine synthetase | L-alanine + ATP + UDP-N-acetylmuramate -> ADP + H+ + phosphate + UDP-N-acetylmuramoyl-L-alanine | cytoplasm | 6.3.2.8 | g.31992.CDS.3933 | -
UAMAGS: UDP-N-acetylmuramoyl-L-alanyl-D-glutamate synthetase | ATP + D-Glutamate + UDP-N-acetylmuramoyl-L-alanine -> ADP + H+ + phosphate + UDP-N-acetylmuramoyl-L-alanyl-D-glutamate | cytoplasm | 6.3.2.9 | g.31992.CDS.3355 | -
UAAGDS: UDP-N-acetylmuramoyl-L-alanyl-D-glutamyl-meso-2,6-diaminopimelate synthetase | meso-2,6-Diaminoheptanedioate + ATP + UDP-N-acetylmuramoyl-L-alanyl-D-glutamate -> ADP + H+ + phosphate + UDP-N-acetylmuramoyl-L-alanyl-D-gamma-glutamyl-meso-2,6-diaminopimelate | cytoplasm | 6.3.2.13 | g.31992.CDS.3491 or g.31992.CDS.4016 | -
UGMDDS: UDP-N-acetylmuramoyl-L-alanyl-D-glutamyl-meso-2,6-diaminopimeloyl-D-alanyl-D-alanine synthetase | D-Alanyl-D-alanine + ATP + UDP-N-acetylmuramoyl-L-alanyl-D-gamma-glutamyl-meso-2,6-diaminopimelate -> ADP + H+ + phosphate + UDP-N-acetylmuramoyl-L-alanyl-D-glutamyl-meso-2,6-diaminopimeloyl-D-alanyl-D-alanine | cytoplasm | 6.3.2.15 | g.31992.CDS.3853 or g.31992.CDS.4083 | -
UDCPDPS: Undecaprenyl diphosphate synthase | Farnesyl diphosphate + 8 Isopentenyl diphosphate -> 8 Diphosphate + Undecaprenyl diphosphate | cytoplasm | 2.5.1.31 | - | -
URFGTT | 2-Octaprenyl-6-methoxy-1,4-benzoquinone + S-Adenosyl-L-methionine -> 2-Octaprenyl-3-methyl-6-methoxy-1,4-benzoquinone + S-Adenosyl-L-homocysteine + H+ | cytoplasm | 2.1.1.- | 1316928.3.1540_13.peg | -

Genes: g.31992.CDS.2593, g.31992.CDS.3054, g.31992.CDS.1976, g.31992.CDS.1293, g.31992.CDS.3535, g.31992.CDS.124, g.31992.CDS.1882, g.31992.CDS.3207, 1316928.3.3947_5_4.peg, g.31992.CDS.445, g.31992.CDS.3244, g.31992.CDS.490, g.31992.CDS.4013, g.31992.CDS.4546, g.31992.CDS.3557, g.31992.CDS.4079, 1316928.3.1403_3.peg, g.31992.CDS.3742, g.31992.CDS.3491, g.31992.CDS.4016, g.31992.CDS.3574, g.31992.CDS.3355, g.31992.CDS.3933, g.31992.CDS.2995, g.31992.CDS.685, g.31992.CDS.3853, g.31992.CDS.4083, 1316928.3.1540_13.peg